De Novo Triacylglycerol Biosynthesis TG(20:0/8:0/16:0) (SMP0108280, PW109322)

Organism: Bos taurus
Category: Metabolite Pathway / Metabolic
Propagated by homology from SMP0026185

Description:
A triglyceride (TG, triacylglycerol, TAG, or triacylglyceride) is an ester derived from glycerol and three fatty acids. Triglycerides are the main constituents of body fat in humans and other animals, as well as vegetable fat. They are also present in the blood to enable the bidirectional transference of adipose fat and blood glucose from the liver, and are a major component of human skin oils (Wikipedia). De novo biosynthesis of triglycerides is also known as the phosphatidic acid pathway, and it is mainly associated with the liver and adipose tissue. All membrane-localized enzymes are coloured dark green in the image. First, dihydroxyacetone phosphate (or glycerone phosphate) from glycolysis is used by the cytosolic enzyme glycerol-3-phosphate dehydrogenase [NAD(+)] to synthesize sn-glycerol 3-phosphate. Second, the mitochondrial outer membrane enzyme glycerol-3-phosphate acyltransferase esterifies an acyl-group to the sn-1 position of sn-glycerol 3-phosphate to form 1-acyl-sn-glycerol 3-phosphate (lysophosphatidic acid or LPA). The next three steps are localized to the endoplasmic reticulum membrane. The enzyme 1-acyl-sn-glycerol-3-phosphate acyltransferase converts LPA into phosphatidic acid (1,2-diacyl-sn-glycerol 3-phosphate) by esterifying an acyl-group to the sn-2 position of the glycerol backbone. Next, magnesium-dependent phosphatidate phosphatase catalyzes the conversion of phosphatidic acid into diacylglycerol. Last, the enzyme diacylglycerol O-acyltransferase synthesizes triacylglycerol from diacylglycerol and a fatty acyl-CoA.

Proteins:
Glycerol-3-phosphate dehydrogenase [NAD(+)], cytoplasmic (GPD1, Q5EA88); Dihydroxyacetone phosphate acyltransferase (GNPAT, A4IF87); Lipin 1 (LPIN1, E1BPE8); Diacylglycerol O-acyltransferase 1 (DGAT1, Q8MK44); 1-acyl-sn-glycerol-3-phosphate acyltransferase alpha (AGPAT1, Q95JH2)

Metabolites:
Coenzyme A; DG(20:0/8:0/0:0); Dihydroxyacetone phosphate; Eicosanoyl-CoA; Glycerol 3-phosphate; Hydrogen Ion; LPA(20:0/0:0); NAD; NADH; Octanoyl-CoA; PA(20:0/8:0); Palmityl-CoA; Phosphate; TG(20:0/8:0/16:0); Water

Steps:
1. NADH + Dihydroxyacetone phosphate + Hydrogen Ion => NAD + Glycerol 3-phosphate; enzyme: Glycerol-3-phosphate dehydrogenase [NAD(+)], cytoplasmic (GPD1)
2. Eicosanoyl-CoA + Glycerol 3-phosphate => Coenzyme A + LPA(20:0/0:0); enzyme: Dihydroxyacetone phosphate acyltransferase (GNPAT)
3. Transport: LPA(20:0/0:0) [Mitochondrial Outer Membrane] => LPA(20:0/0:0) [Endoplasmic Reticulum Membrane]
4. LPA(20:0/0:0) + Octanoyl-CoA => Coenzyme A + PA(20:0/8:0); enzyme: 1-acyl-sn-glycerol-3-phosphate acyltransferase alpha (AGPAT1)
5. Water + PA(20:0/8:0) => DG(20:0/8:0/0:0) + Phosphate; enzyme: Lipin 1 (LPIN1)
6. Palmityl-CoA + DG(20:0/8:0/0:0) => Coenzyme A + TG(20:0/8:0/16:0); enzyme: Diacylglycerol O-acyltransferase 1 (DGAT1)

Linked pathways:
Glycolysis via Dihydroxyacetone phosphate

References:
PMID 8944226, PMID 16305752, PMID 11860120, PMID 19393038, PMID 11827942, PMID 12077321